AGORA2 Citrobacter nov ERR2221352, a genome-scale metabolic model of Citrobacter nov ERR2221352: subsystems with one or two reactions

Carbon fixation pathways in prokaryotes
1. 3-Hydroxypropionyl-CoA hydro-lyase
   3-hydroxypropanoyl-CoA(4-) <-> Water + acryloyl-CoA(4-)  (cytosol)
   Genes: ERR2221352.contigs.RAST.CDS.4404 or ERR2221352.contigs.RAST.CDS.345

Aminobenzoate degradation
1. 4-Nitrophenyl phosphate phosphohydrolase, EC 3.1.3.1, 3.1.3.2, 3.1.3.41
   4-nitrophenyl phosphate(2-) + Water -> proton + hydrogenphosphate + 4-Hydroxynitrobenzene, p-Nitrophenol  (cytosol)
   Genes: ERR2221352.contigs.RAST.CDS.2213
2. Acylamide aminohydrolase, EC 3.5.1.4
   Benzamide + Water -> benzoate + Ammonium  (cytosol)
   Genes: ERR2221352.contigs.RAST.CDS.149

Beta-alanine metabolism
1. Aminobutyraldehyde Dehydrogenase, EC 1.2.1.-, 1.2.1.19, 1.2.1.3
   4-Aminobutanal + Water + Nicotinamide adenine dinucleotide -> 4-Aminobutanoate + 2 proton + Nicotinamide adenine dinucleotide - reduced  (cytosol)
   Genes: ERR2221352.contigs.RAST.CDS.3395 or ERR2221352.contigs.RAST.CDS.3109
2. Aspartate 1-Decarboxylase, EC 4.1.1.11, 4.1.1.15
   L-aspartate + proton -> beta-alanine + Carbon dioxide  (cytosol)
   Genes: ERR2221352.contigs.RAST.CDS.2384

Transport, extracellular
1. Benzamide diffusion extracellular to periplasm
   Benzamide [extracellular space] <-> Benzamide [periplasm]

Benzoate degradation
1. 4-carboxymuconolactone decarboxylase, EC 4.1.1.44
   2-Carboxy-2,5-dihydro-5-oxofuran-2-acetate + proton -> 5-Oxo-4,5-dihydrofuran-2-acetate + Carbon dioxide  (cytosol)
   Genes: ERR2221352.contigs.RAST.CDS.1557 or ERR2221352.contigs.RAST.CDS.3317
2. 2-Carboxy-2,5-dihydro-5-oxofuran-2-acetate lyase (decyclizing), EC 5.5.1.2
   2-Carboxy-2,5-dihydro-5-oxofuran-2-acetate <-> 3-Carboxy-cis,cis-muconate + proton  (cytosol)
   Genes: ERR2221352.contigs.RAST.CDS.1780

Biosynthesis of siderophore group nonribosomal peptides
1. isochorismatase, EC 3.3.2.1
   Water + Isochorismate -> 2,3-Dihydro-2,3-dihydroxybenzoate + Pyruvate  (cytosol)
   Genes: ERR2221352.contigs.RAST.CDS.1978
2. 2,3-dihydro-2,3-dihydroxybenzoate dehydrogenase, EC 1.3.1.28
   2,3-Dihydro-2,3-dihydroxybenzoate + Nicotinamide adenine dinucleotide <-> 2,3-Dihydroxybenzoate + proton + Nicotinamide adenine dinucleotide - reduced  (cytosol)
   Genes: ERR2221352.contigs.RAST.CDS.1977

Nucleotide sugar metabolism
1. Glucose-1-Phosphate Thymidylyltransferase, EC 2.7.7.24
   dTTP + D-Glucose 1-phosphate + proton -> dTDP-glucose(2-) + Diphosphate  (cytosol)
   Genes: ERR2221352.contigs.RAST.CDS.4097
2. DTDPglucose 4, 6-Dehydratase, EC 4.2.1.46
   dTDP-glucose(2-) -> dTDP-4-dehydro-6-deoxy-alpha-D-glucose(2-) + Water  (cytosol)
   Genes: ERR2221352.contigs.RAST.CDS.4094 or ERR2221352.contigs.RAST.CDS.4099

tRNA Charging
1. glutamyl-tRNA reductase, EC 1.2.1.70
   L-Glutamyl-tRNA(Glu) + proton + Nicotinamide adenine dinucleotide phosphate - reduced -> L-Glutamate 1-semialdehyde + Nicotinamide adenine dinucleotide phosphate + tRNA (Glu)  (cytosol)
   Genes: ERR2221352.contigs.RAST.CDS.858
2. Glutamyl-tRNA synthetase, EC 6.1.1.17
   ATP + L-glutamate + tRNA (Glu) -> AMP + L-Glutamyl-tRNA(Glu) + Diphosphate  (cytosol)
   Genes: ERR2221352.contigs.RAST.CDS.4443

Miscellaneous
1. Carboxylic Acid Dissociation, EC 4.2.1.1
   Carbon dioxide + Water <-> proton + Bicarbonate  (cytosol)
   Genes: ERR2221352.contigs.RAST.CDS.2389 or ERR2221352.contigs.RAST.CDS.1114 or ERR2221352.contigs.RAST.CDS.412

Drug metabolism
1. H+/K+ Gastric/Non-Gastric P-ATPase And ABC ATPase, periplasmatic, EC 3.6.3.10, 3.6.3.12
   ATP [cytosol] + Water [cytosol] + potassium [periplasm] -> ADP [cytosol] + proton [periplasm] + potassium [cytosol] + hydrogenphosphate [cytosol]
2. NAD(P) transhydrogenase, periplasmatic, EC 1.6.1.1
   2 proton [periplasm] + Nicotinamide adenine dinucleotide - reduced [cytosol] + Nicotinamide adenine dinucleotide phosphate [cytosol] -> 2 proton [cytosol] + Nicotinamide adenine dinucleotide [cytosol] + Nicotinamide adenine dinucleotide phosphate - reduced [cytosol]

Squalene and cholesterol synthesis
1. Isopentenyl-Diphosphate D-Isomerase, EC 5.3.3.2
   Isopentenyl diphosphate <-> Dimethylallyl diphosphate  (cytosol)
   Genes: ERR2221352.contigs.RAST.CDS.3663

Oxidative phosphorylation
1. Inorganic Diphosphatase, EC 3.6.1.1
   Water + Diphosphate -> proton + 2 hydrogenphosphate  (cytosol)
   Genes: ERR2221352.contigs.RAST.CDS.3370 or (ERR2221352.contigs.RAST.CDS.3440 or ERR2221352.contigs.RAST.CDS.2709)

Lipoate metabolism
1. RE1944, EC 2.3.1.65
   ATP + Lipoate <-> lipoyl-AMP(1-) + Diphosphate  (cytosol)
   Genes: ERR2221352.contigs.RAST.CDS.2541 or ERR2221352.contigs.RAST.CDS.2542

Selenoamino acid metabolism
1. Selenophosphate Synthase, EC 2.7.9.3
   ATP + Water + Selenide -> AMP + hydrogenphosphate + Selenophosphate  (cytosol)
   Genes: ERR2221352.contigs.RAST.CDS.2983

Naphthalene degradation
1. Acetyl-CoA:acetoacetyl-CoA transferase, alpha subunit (EC 2.8.3.8), EC 2.8.3.-
   Naphthyl-2-methyl-succinic acid + Succinyl-CoA <-> Naphthyl-2-methyl-succinyl-CoA + Succinate  (cytosol)
   Genes: ERR2221352.contigs.RAST.CDS.3059 and ERR2221352.contigs.RAST.CDS.3059